iNRG857_1313 (pascalaldo/bigg_models_data): Alanine and Aspartate Metabolism
Organism: an organism or community that the file does not name
10 reactions and 13 genes.

1. alanine racemase, EC 5.1.1.1
   L-Alanine <=> D-Alanine  (cytosol)
   Genes: NRG857_06075 or NRG857_20245

2. D-Amino acid dehydrogenase, EC 1.4.99.1
   H2O + Flavin adenine dinucleotide oxidized + D-Alanine => Pyruvate + Ammonium + Flavin adenine dinucleotide reduced  (cytosol)
   Genes: NRG857_06070

3. L-alanine transaminase, EC 2.6.1.2
   L-Alanine + 2-Oxoglutarate <=> Pyruvate + L-Glutamate  (cytosol)
   Genes: NRG857_11595 or NRG857_11955

4. aspartate transaminase, EC 2.6.1.1
   2-Oxoglutarate + L-Aspartate <=> L-Glutamate + Oxaloacetate  (cytosol)
   Genes: NRG857_04235

5. L-asparaginase, EC 3.5.1.1, 3.5.1.38, 3.5.5.4
   L-Asparagine + H2O => L-Aspartate + Ammonium  (periplasm)
   Genes: NRG857_14525

6. Valine pyruvate aminotransferase
   3-Methyl-2-oxobutanoate + L-Alanine => Pyruvate + L-Valine  (cytosol)
   Genes: NRG857_17785

7. L-asparaginase, EC 3.5.1.1, 3.5.1.38, 3.5.5.4
   H2O + L-Asparagine => Ammonium + L-Aspartate  (cytosol)
   Genes: NRG857_08850 or NRG857_03715

8. asparagine synthase (glutamine-hydrolysing), EC 6.3.5.4
   H2O + L-Aspartate + ATP + L-Glutamine => L-Asparagine + L-Glutamate + AMP + H+ + Diphosphate  (cytosol)
   Genes: NRG857_02995

9. asparagine synthetase, EC 6.3.1.1, 6.3.5.4
   ATP + Ammonium + L-Aspartate => L-Asparagine + AMP + H+ + Diphosphate  (cytosol)
   Genes: NRG857_18645

10. L-aspartase, EC 4.3.1.1
   L-Aspartate => Ammonium + Fumarate  (cytosol)
   Genes: NRG857_21055

Genes: NRG857_06075, NRG857_20245, NRG857_11595, NRG857_11955, NRG857_08850, NRG857_03715, NRG857_14525, NRG857_02995, NRG857_18645, NRG857_21055, NRG857_04235, NRG857_06070, NRG857_17785